bja00710 in an organism or community that the file does not name
Subsystem of Supplementary_file_-_S4 (zoey-rw/soil_microbe_GEMs), a genome-scale metabolic model of an organism or community that the file does not name. It holds 12 reactions and 23 genes.

- 2-Oxoglutarate + L-Aspartate ⇌ L-Glutamate + Oxaloacetate in the cytoplasm. L-Aspartate:2-oxoglutarate aminotransferase (EC 2.6.1.1), encoded by bll7416 or blr3619 or blr3627.
- H+ + D-Fructose 1,6-bisphosphate ⇌ Dihydroxyacetone phosphate + D-Glyceraldehyde 3-phosphate in the cytoplasm. D-fructose-1,6-bisphosphate D-glyceraldehyde-3-phosphate-lyase (glycerone-phosphate-forming) (EC 4.1.2.13), encoded by bll1520 or bll1521 or bll2851 or blr2584.
- Sedoheptulose 1,7-bisphosphate ⇌ D-Erythrose 4-phosphate + Dihydroxyacetone phosphate in the cytoplasm. Sedoheptulose 1,7-bisphosphate D-glyceraldehyde-3-phosphate-lyase (EC 4.1.2.13), encoded by bll1520 or bll1521 or bll2851 or blr2584.
- D-Glyceraldehyde 3-phosphate + Sedoheptulose 7-phosphate ⇌ H+ + alpha-D-Ribose 5-phosphate + D-Xylulose 5-phosphate in the cytoplasm. Sedoheptulose-7-phosphate:D-glyceraldehyde-3-phosphate glycolaldehyde transferase (EC 2.2.1.1), encoded by bll1524 or blr2168 or blr2169 or blr2583 or blr5426 or blr5427.
- alpha-D-Ribose 5-phosphate ⇌ D-Ribulose 5-phosphate in the cytoplasm. D-ribose-5-phosphate aldose-ketose-isomerase (EC 5.3.1.6), encoded by blr3755.
- H+ + ATP + D-Ribulose 5-phosphate → ADP + D-Ribulose 1,5-bisphosphat in the cytoplasm. ATP:D-ribulose-5-phosphate 1-phosphotransferase (EC 2.7.1.19), encoded by blr2582.
- H2O + CO2 + D-Ribulose 1,5-bisphosphat → 4 H+ + 2 3-Phospho-D-glycerate in the cytoplasm. 3-phospho-D-glycerate carboxy-lyase (dimerizing; D-ribulose-1,5-bisphosphate-forming) (EC 4.1.1.39), encoded by blr2585 and blr2586.
- 3-Phospho-D-glycerate + ATP ⇌ ADP + 3-Phospho-D-glyceroyl phosphate in the cytoplasm. ATP:3-phospho-D-glycerate 1-phosphotransferase (EC 2.7.2.3), encoded by bll1522.
- D-Glyceraldehyde 3-phosphate + D-Fructose 6-phosphate → H+ + D-Erythrose 4-phosphate + D-Xylulose 5-phosphate in the cytoplasm. D-Fructose 6-phosphate:D-glyceraldehyde-3-phosphate glycolaldehyde transferase (EC 2.2.1.1), encoded by bll1524 or blr2168 or blr2169 or blr2583 or blr5426 or blr5427.
- H2O + D-Fructose 1,6-bisphosphate → Phosphate + D-Fructose 6-phosphate in the cytoplasm. D-Fructose-1,6-bisphosphate 1-phosphohydrolase (EC 3.1.3.11), encoded by bll2851 or blr2581 or blr4363.
- NADP+ + L-Malate → NADPH + CO2 + Pyruvate in the cytoplasm. (S)-Malate:NADP+ oxidoreductase(oxaloacetate-decarboxylating) (EC 1.1.1.40), encoded by bll6469 or blr3726 or blr4145.
- H2O + Sedoheptulose 1,7-bisphosphate → Phosphate + Sedoheptulose 7-phosphate in the cytoplasm. Sedoheptulose 1,7-bisphosphate 1-phosphohydrolase (EC 3.1.3.11, 3.1.3.37), no gene assigned.